Fructose and mannose metabolism in Gardnerella vaginalis
Subsystem of 2702.154 (emmamglass/bacterialvaginosis_interactions), a genome-scale metabolic model of Gardnerella vaginalis. It holds 7 reactions and 7 genes.
The model file names no subsystems; reactions are grouped by the subsystem or pathway that their identifiers have in BiGG, VMH, KEGG or MetaCyc, so a group may be only a fragment of its pathway.
The model names genes by KEGG entries, such as gvg:HMPREF0421_20694. These are probably homologs, not this organism's own genes.

- NAD + L-Fucose ⇌ L-Fucono-1,5-lactone + NADH + H+ in the cytosol. L-fucose:NAD+ 1-oxidoreductase (EC 1.1.1.122), encoded by gvg:HMPREF0421_20694.
- D-Fructose + ATP ⇌ 6-O-phosphonato-beta-D-fructofuranose + ADP + H+ in the cytosol. ATP:D-fructose 6-phosphotransferase (EC 2.7.1.1, 2.7.1.4), encoded by gvh:HMPREF9231_0350.
- L-Fuconate → 2-Dehydro-3-deoxy-L-fuconate + H2O in the cytosol. L-Fuconate hydro-lyase (EC 4.2.1.68), encoded by gvh:HMPREF9231_0870.
- D-Mannose1-phosphate + GTP → GDP-mannose + PPi in the cytosol. Mannose-1-Phosphate Guanylyltransferase (EC 2.7.7.13), encoded by ful:C4N20_04100.
- D-Mannose1-phosphate ⇌ D-mannose-6-phosphate in the cytosol. D-Mannose 6-phosphate 1,6-phosphomutase (EC 5.4.2.8), encoded by hea:HL652_03140.
- D-fructose-1-phosphate ⇌ D-Glyceraldehyde + Glycerone-phosphate in the cytosol. D-Fructose 1-phosphate D-glyceraldehyde-3-phosphate-lyase (EC 4.1.2.13), encoded by gvh:HMPREF9231_1338.
- L-Fuculose1-phosphate ⇌ Glycerone-phosphate + L-Lactaldehyde in the cytosol. L-Fuculose-1-Phosphate Lactaldehyde-Lyase (EC 4.1.2.17), encoded by rpne:NCTC8284_00979.

Genes: gvg:HMPREF0421_20694, gvh:HMPREF9231_0350, gvh:HMPREF9231_0870, ful:C4N20_04100, hea:HL652_03140, gvh:HMPREF9231_1338, rpne:NCTC8284_00979